Chlorocyclohexane and chlorobenzene degradation in Alteromonas macleodii (strain Black Sea 11)
Subsystem of Path2Models BMID000000142453, a genome-scale metabolic model of Alteromonas macleodii (strain Black Sea 11). It holds 5 reactions and 2 genes.
The model assigns no subsystems; reactions are grouped by the KEGG pathway of their KEGG reaction, so a group may be only a fragment of its pathway. Arrows are two-way because the pipeline did not curate directions.

reaction | equation | compartment | EC | gene rule | PMID
MNXR12857_i: 1,3,4,6-tetrachloro-1,4-cyclohexadiene chlorohydrolase | H2O + (3R,6R)-1,3,4,6-tetrachlorocyclohexa-1,4-diene ⇌ H(+) + 2,4,5-trichlorocyclohexa-2,5-dien-1-ol + Cl(-) | intracellular | 3.8.1.5 | AMBLS11_07975 | -
MNXR16047_i: R05370 | H2O + 2,4,5-trichlorocyclohexa-2,5-dien-1-ol ⇌ H(+) + Cl(-) + 2,5-dichloro-2,5-cyclohexadiene-1,4-diol | intracellular | 3.8.1.5 | AMBLS11_07975 | -
MNXR9912_i: Chloroacetic acid halidohydrolase | H(+) + glycolate + Cl(-) ⇌ chloroacetate + H2O | intracellular | 3.8.1.10, 3.8.1.2, 3.8.1.3, 3.8.1.9 | AMBLS11_01585 | -
MNXR12293_i: beta-hexachlorocyclohexane halidohydrolase | H2O + beta-hexachlorocyclohexane ⇌ H(+) + Cl(-) + beta-2,3,4,5,6-Pentachlorocyclohexanol | intracellular | 3.8.1.5 | AMBLS11_07975 | -
MNXR12865_i: beta-2,3,4,5,6-Pentachlorocyclohexanol halidohydrolase | H2O + beta-2,3,4,5,6-Pentachlorocyclohexanol ⇌ H(+) + Cl(-) + beta-2,3,5,6-Tetrachloro-1,4-cyclohexanediol | intracellular | 3.8.1.5 | AMBLS11_07975 | -

Genes: AMBLS11_07975, AMBLS11_01585